# Cardiolipin Biosynthesis CL(a-13:0/i-16:0/i-20:0/21:0) (PW540556)

Organism: Mus musculus
Category: Metabolic
Propagated by homology from PW456034

## Summary
Cardiolipin (CL) is an important component of the inner mitochondrial membrane where it constitutes about 20% of the total lipid composition. It is essential for the optimal function of numerous enzymes that are involved in mitochondrial energy metabolism (Wikipedia). Cardiolipin biosynthesis occurs mainly in the mitochondria, but there also exists an alternative synthesis route for CDP-diacylglycerol that takes place in the endoplasmic reticulum. This second route may supplement this pathway. All membrane-localized enzymes are coloured dark green in the image. First, dihydroxyacetone phosphate (or glycerone phosphate) from glycolysis is used by the cytosolic enzyme glycerol-3-phosphate dehydrogenase [NAD(+)] to synthesize sn-glycerol 3-phosphate. Second, the mitochondrial outer membrane enzyme glycerol-3-phosphate acyltransferase esterifies an acyl-group to the sn-1 position of sn-glycerol 3-phosphate to form 1-acyl-sn-glycerol 3-phosphate (lysophosphatidic acid or LPA). Third, the enzyme 1-acyl-sn-glycerol-3-phosphate acyltransferase converts LPA into phosphatidic acid (PA or 1,2-diacyl-sn-glycerol 3-phosphate) by esterifying an acyl-group to the sn-2 position of the glycerol backbone. PA is then transferred to the inner mitochondrial membrane to continue cardiolipin synthesis. Fourth, magnesium-dependent phosphatidate cytidylyltransferase catalyzes the conversion of PA into CDP-diacylglycerol. Fifth, CDP-diacylglycerol--glycerol-3-phosphate 3-phosphatidyltransferase synthesizes phosphatidylglycerophosphate (PGP). Sixth, phosphatidylglycerophosphatase and protein-tyrosine phosphatase dephosphorylates PGP to form phosphatidylglycerol (PG). Last, cardiolipin synthase catalyzes the synthesis of cardiolipin by transferring a phosphatidyl group from a second CDP-diacylglycerol to PG. It requires a divalent metal cation cofactor.

## Proteins
Glycerol-3-phosphate dehydrogenase [NAD(+)], cytoplasmic (Gpd1, P13707); Glycerol-3-phosphate dehydrogenase [NAD(+)], cytoplasmic (Gpd1, Q5DTS5); 1-Acyl-sn-glycerol-3-phosphate acyltransferase epsilon (Agpat5, Q9D1E8); 1-acyl-sn-glycerol-3-phosphate acyltransferase epsilon (Agpat5, Q8CGN6); Phosphatidate cytidylyltransferase 2 (Cds2, Q99L43); Phosphatidate cytidylyltransferase 2 (Cds2, Q6NSU1); CDP-diacylglycerol--glycerol-3-phosphate 3-phosphatidyltransferase, mitochondrial (Pgs1, Q8BHF7); CDP-diacylglycerol--glycerol-3-phosphate 3-phosphatidyltransferase, mitochondrial (Pgs1, Q8R4R7); Phosphatidylglycerophosphatase and protein-tyrosine phosphatase 1 (Ptpmt1, Q66GT5); Phosphatidylglycerophosphatase and protein-tyrosine phosphatase 1 (Ptpmt1, Q9D622); Glycerol-3-phosphate acyltransferase; Cardiolipin synthase

## Genes in the diagram
Gpam, Crls1

## Metabolites
Anteisotridecanoyl-CoA; CDP-DG(a-13:0/i-16:0); Coenzyme A; Cytidine monophosphate; Cytidine triphosphate; Dihydroxyacetone phosphate; Glycerol 3-phosphate; Hydrogen Ion; Isohexadecanoyl-CoA; LysoPA(a-13:0/0:0); NAD; NADH; PA(a-13:0/i-16:0); PG(16:0/16:0); PGP(a-13:0/i-16:0); Phosphate; Pyrophosphate; Water

## Reactions among these elements
1. Dihydroxyacetone phosphate + NADH => Glycerol 3-phosphate + NAD; enzyme: Glycerol-3-phosphate dehydrogenase [NAD(+)], cytoplasmic (Gpd1)
2. Anteisotridecanoyl-CoA + Glycerol 3-phosphate => Coenzyme A + LysoPA(a-13:0/0:0); enzyme: Glycerol-3-phosphate acyltransferase
3. LysoPA(a-13:0/0:0) + Isohexadecanoyl-CoA => PA(a-13:0/i-16:0) + Coenzyme A; enzyme: 1-Acyl-sn-glycerol-3-phosphate acyltransferase epsilon
4. Cytidine triphosphate + PA(a-13:0/i-16:0) => Pyrophosphate + CDP-DG(a-13:0/i-16:0); enzyme: Phosphatidate cytidylyltransferase 2
5. CDP-DG(a-13:0/i-16:0) + Glycerol 3-phosphate => PGP(a-13:0/i-16:0) + Cytidine monophosphate; enzyme: CDP-diacylglycerol--glycerol-3-phosphate 3-phosphatidyltransferase, mitochondrial